Metabolic pathways - Mycobacteroides chelonae (part 6 of 7)
KEGG pathway mche01100
Organism: Mycobacteroides chelonae (Prokaryotes > Bacteria > Actinomycetota > Mycobacteroides)
The steps and any description are KEGG's general ones. This genome's genes are matched to them by orthology.
Only part of this genome's gene assignments is listed here.

## Further reactions
- Xanthosine <=> Xanthine. Xanthosine + H2O <=> Xanthine + D-Ribose (R02143, EC 3.2.2.1). Catalysed by purine nucleosidase: BB28_18970.
- Xanthine <=> Xanthosine 5'-phosphate. Xanthosine 5'-phosphate + Diphosphate <=> Xanthine + 5-Phospho-alpha-D-ribose 1-diphosphate (R02142, EC 2.4.2.8). Catalysed by hypoxanthine phosphoribosyltransferase: BB28_02460.
- Xanthosine <=> Xanthine. Xanthosine + Orthophosphate <=> Xanthine + alpha-D-Ribose 1-phosphate (R02297, EC 2.4.2.1). Catalysed by purine-nucleoside phosphorylase: BB28_18715.
- dGTP <=> dGMP. dGTP + H2O <=> dGMP + Diphosphate (R01855, EC 3.6.1.-). Catalysed by XTP/dITP diphosphohydrolase: BB28_07395.
- dGTP <=> Deoxyguanosine. dGTP + H2O <=> Deoxyguanosine + Triphosphate (R01856, EC 3.1.5.1). Catalysed by dGTPase: BB28_09270.
- Deoxyguanosine <=> Guanine. Deoxyguanosine + Orthophosphate <=> Guanine + 2-Deoxy-D-ribose 1-phosphate (R01969, EC 2.4.2.1). Catalysed by purine-nucleoside phosphorylase: BB28_18715.
- Dihydrofolate <=> Folate. Dihydrofolate + NAD+ <=> Folate + NADH + H+ (R02235, EC 1.5.1.3). Catalysed by dihydrofolate reductase: BB28_15645.
- Folate <=> Tetrahydrofolate. Tetrahydrofolate + 2 NAD+ <=> Folate + 2 NADH + 2 H+ (R00937, EC 1.5.1.3). Catalysed by dihydrofolate reductase: BB28_15645.
- Tetrahydrofolate <=> 10-Formyltetrahydrofolate. 10-Formyltetrahydrofolate + H2O <=> Formate + Tetrahydrofolate (R00944, EC 3.5.1.10). Catalysed by formyltetrahydrofolate deformylase: BB28_06445.
- Folinic acid <=> 5,10-Methenyltetrahydrofolate. ATP + Folinic acid + H+ <=> ADP + Orthophosphate + 5,10-Methenyltetrahydrofolate (R02301, EC 6.3.3.2). Catalysed by 5-formyltetrahydrofolate cyclo-ligase: BB28_05415.
- Tetrahydrofolate <=> 10-Formyltetrahydrofolate. L-Methionyl-tRNA + 10-Formyltetrahydrofolate <=> Tetrahydrofolate + N-Formylmethionyl-tRNA (R03940, EC 2.1.2.9). Catalysed by methionyl-tRNA formyltransferase: BB28_14025.
- Tetrahydrofolate <=> 5,10-Methenyltetrahydrofolate. 5'-Phosphoribosylglycinamide + 5,10-Methenyltetrahydrofolate + H2O <=> 5'-Phosphoribosyl-N-formylglycinamide + Tetrahydrofolate (R04326, EC 2.1.2.2). Catalysed by phosphoribosylglycinamide formyltransferase 1: BB28_05305.
- Folate <=> Tetrahydrofolate. Tetrahydrofolate + 2 NADP+ <=> Folate + 2 NADPH + 2 H+ (R00940, EC 1.5.1.3). Catalysed by dihydrofolate reductase: BB28_15645.
- Dihydrofolate <=> Folate. Dihydrofolate + NADP+ <=> Folate + NADPH + H+ (R02236, EC 1.5.1.3). Catalysed by dihydrofolate reductase: BB28_15645.
- L-Methionine <=> Methanethiol. O-Acetyl-L-homoserine + Methanethiol <=> L-Methionine + Acetate (R00651, EC 2.5.1.49). Catalysed by O-acetylhomoserine (thiol)-lyase: BB28_18850.
- Thiosulfate <=> Sulfite. Thiosulfate + Cyanide ion <=> Sulfite + Thiocyanate (R01931, EC 2.8.1.1). Catalysed by thiosulfate/3-mercaptopyruvate sulfurtransferase: BB28_03560.
- Adenylyl sulfate <=> P1,P4-Bis(5'-adenosyl)tetraphosphate. Adenylyl sulfate + ATP <=> Sulfate + P1,P4-Bis(5'-adenosyl)tetraphosphate (R01618, EC 2.7.7.53). Catalysed by ATP adenylyltransferase: BB28_14500.
- AMP <=> Adenosine. ATP + Adenosine <=> ADP + AMP (R00185, EC 2.7.1.20). Catalysed by adenosine kinase: BB28_10185.
- Adenosine <=> Adenine. Adenosine + H2O <=> Adenine + D-Ribose (R01245, EC 3.2.2.1). Catalysed by purine nucleosidase: BB28_18970.
- Adenosine <=> Adenine. Adenosine + Orthophosphate <=> Adenine + alpha-D-Ribose 1-phosphate (R01561, EC 2.4.2.1). Catalysed by purine-nucleoside phosphorylase: BB28_18715; purine-nucleoside/S-methyl-5'-thioadenosine phosphorylase / adenosine deaminase: BB28_10445.
- AMP <=> Adenine. AMP + Diphosphate <=> Adenine + 5-Phospho-alpha-D-ribose 1-diphosphate (R00190, EC 2.4.2.7). Catalysed by adenine phosphoribosyltransferase: BB28_14400.
- P1,P4-Bis(5'-adenosyl)tetraphosphate <=> ADP. ADP + ATP <=> Orthophosphate + P1,P4-Bis(5'-adenosyl)tetraphosphate (R00126, EC 2.7.7.53). Catalysed by ATP adenylyltransferase: BB28_14500.
- ATP <=> AMP. ATP + H2O <=> AMP + Diphosphate (R00087, EC 3.6.1.9). Catalysed by nucleoside triphosphate diphosphatase: BB28_05705.
- ATP <=> 3',5'-Cyclic AMP. ATP <=> 3',5'-Cyclic AMP + Diphosphate (R00089, EC 4.6.1.1). Catalysed by adenylate cyclase: BB28_24290.
- dADP <=> dAMP. ATP + dAMP <=> ADP + dADP (R01547, EC 2.7.4.3). Catalysed by adenylate kinase: BB28_19385.
- Deoxyadenosine <=> Deoxyinosine. Deoxyadenosine + H2O <=> Deoxyinosine + Ammonia (R02556, EC 3.5.4.4). Catalysed by adenosine deaminase: BB28_18770.
- Deoxyadenosine <=> Adenine. Deoxyadenosine + Orthophosphate <=> Adenine + 2-Deoxy-D-ribose 1-phosphate (R02557, EC 2.4.2.1). Catalysed by purine-nucleoside phosphorylase: BB28_18715.
- Dimethyl sulfone <=> Methanesulfonic acid. Dimethyl sulfone + 2 Reduced FMN + 2 Oxygen <=> Methanesulfonic acid + Formaldehyde + 2 FMN + 2 H2O (R10203, EC 1.14.14.35). Catalysed by dimethylsulfone monooxygenase: BB28_05290.
- Methanesulfonic acid <=> Sulfite. Methanesulfonic acid + Reduced FMN + Oxygen <=> FMN + Sulfite + H2O + Formaldehyde (R10206, EC 1.14.14.34, 1.14.14.5). Catalysed by alkanesulfonate monooxygenase: BB28_11165.
- Cob(I)yrinate a,c diamide <=> Adenosyl cobyrinate a,c diamide. Cob(I)yrinate a,c diamide + ATP <=> Adenosyl cobyrinate a,c diamide + Triphosphate (R05220, EC 2.5.1.17). Catalysed by cob(I)alamin adenosyltransferase: BB28_07235; cob(I)alamin adenosyltransferase: BB28_15985.
- 1-(5'-Phosphoribosyl)-5-amino-4-imidazolecarboxamide <=> 5-Amino-4-imidazolecarboxyamide. 1-(5'-Phosphoribosyl)-5-amino-4-imidazolecarboxamide + Diphosphate <=> 5-Amino-4-imidazolecarboxyamide + 5-Phospho-alpha-D-ribose 1-diphosphate (R04378, EC 2.4.2.7). Catalysed by adenine phosphoribosyltransferase: BB28_14400.
- Inosine <=> Hypoxanthine. Inosine + H2O <=> Hypoxanthine + D-Ribose (R01770, EC 3.2.2.1). Catalysed by purine nucleosidase: BB28_18970.
- Hypoxanthine <=> Deoxyinosine. Deoxyinosine + Orthophosphate <=> Hypoxanthine + 2-Deoxy-D-ribose 1-phosphate (R02748, EC 2.4.2.1). Catalysed by purine-nucleoside phosphorylase: BB28_18715.
- IMP <=> Hypoxanthine. IMP + Diphosphate <=> Hypoxanthine + 5-Phospho-alpha-D-ribose 1-diphosphate (R01132, EC 2.4.2.8). Catalysed by hypoxanthine phosphoribosyltransferase: BB28_02460.
- IMP <=> GMP. IMP + Ammonia + NADP+ <=> GMP + NADPH + H+ (R01134, EC 1.7.1.7). Catalysed by GMP reductase: BB28_12075.
- Dimethylallyl diphosphate <=> tRNA containing 6-isopentenyladenosine. Dimethylallyl diphosphate + tRNA adenine <=> Diphosphate + tRNA containing 6-isopentenyladenosine (R01122, EC 2.5.1.75). Catalysed by tRNA dimethylallyltransferase: BB28_15330.
- 3-Methyl-2-oxobutanoic acid <=> L-Valine. L-Valine + Pyruvate <=> 3-Methyl-2-oxobutanoic acid + L-Alanine (R01215, EC 2.6.1.66). Catalysed by alanine-synthesizing transaminase: BB28_22160.
- 3-Methyl-2-oxobutanoic acid <=> [Dihydrolipoyllysine-residue (2-methylpropanoyl)transferase] S-(2-methylpropanoyl)dihydrolipoyllysine. 3-Methyl-2-oxobutanoic acid + Enzyme N6-(lipoyl)lysine <=> [Dihydrolipoyllysine-residue (2-methylpropanoyl)transferase] S-(2-methylpropanoyl)dihydrolipoyllysine + CO2 (R01701, EC 1.2.4.4). Catalysed by 2-oxoisovalerate dehydrogenase E1 component subunit alpha: BB28_24655; 2-oxoisovalerate dehydrogenase E1 component subunit beta: BB28_24650.
- 2-Oxobutanoate <=> 2-(alpha-Hydroxypropyl)thiamine diphosphate. 2-Oxobutanoate + Thiamin diphosphate <=> 2-(alpha-Hydroxypropyl)thiamine diphosphate + CO2 (R10996, EC 1.2.4.4). Catalysed by 2-oxoisovalerate dehydrogenase E1 component subunit alpha: BB28_24655; 2-oxoisovalerate dehydrogenase E1 component subunit beta: BB28_24650.
- 2-(alpha-Hydroxypropyl)thiamine diphosphate <=> Enzyme N6-(S-propyldihydrolipoyl)lysine. 2-(alpha-Hydroxypropyl)thiamine diphosphate + Enzyme N6-(lipoyl)lysine <=> Enzyme N6-(S-propyldihydrolipoyl)lysine + Thiamin diphosphate (R10997, EC 1.2.4.4). Catalysed by 2-oxoisovalerate dehydrogenase E1 component subunit alpha: BB28_24655; 2-oxoisovalerate dehydrogenase E1 component subunit beta: BB28_24650.
- (S)-3-Methyl-2-oxopentanoic acid <=> [Dihydrolipoyllysine-residue (2-methylpropanoyl)transferase] S-(2-methylbutanoyl)dihydrolipoyllysine. (S)-3-Methyl-2-oxopentanoic acid + Enzyme N6-(lipoyl)lysine <=> [Dihydrolipoyllysine-residue (2-methylpropanoyl)transferase] S-(2-methylbutanoyl)dihydrolipoyllysine + CO2 (R04225, EC 1.2.4.4). Catalysed by 2-oxoisovalerate dehydrogenase E1 component subunit alpha: BB28_24655; 2-oxoisovalerate dehydrogenase E1 component subunit beta: BB28_24650.
- (S)-2-Methylbutanoyl-CoA <=> [Dihydrolipoyllysine-residue (2-methylpropanoyl)transferase] S-(2-methylbutanoyl)dihydrolipoyllysine. (S)-2-Methylbutanoyl-CoA + Enzyme N6-(dihydrolipoyl)lysine <=> CoA + [Dihydrolipoyllysine-residue (2-methylpropanoyl)transferase] S-(2-methylbutanoyl)dihydrolipoyllysine (R03174, EC 2.3.1.168). Catalysed by 2-oxoisovalerate dehydrogenase E2 component (dihydrolipoyl transacylase): BB28_24645.
- D-Fructose <=> D-Fructose 6-phosphate. ATP + D-Fructose <=> ADP + D-Fructose 6-phosphate (R00760, EC 2.7.1.4). Catalysed by fructokinase: BB28_01750.
- D-Fructose 1-phosphate <=> Glycerone phosphate. D-Fructose 1-phosphate <=> Glycerone phosphate + D-Glyceraldehyde (R02568, EC 4.1.2.13). Catalysed by fructose-bisphosphate aldolase, class II: BB28_21940.
- beta-D-Glucose <=> beta-D-Glucose 6-phosphate. Polyphosphate + beta-D-Glucose <=> Polyphosphate + beta-D-Glucose 6-phosphate (R02187, EC 2.7.1.63). Catalysed by polyphosphate glucokinase: BB28_15125.
- CTP <=> CMP. CTP + H2O <=> CMP + Diphosphate (R00515, EC 3.6.1.9, 3.6.1.-). Catalysed by nucleoside triphosphate diphosphatase: BB28_05705; nucleoside triphosphate pyrophosphatase: BB28_18555.
- Cytidine <=> Uridine. Cytidine + H2O <=> Uridine + Ammonia (R01878, EC 3.5.4.5). Catalysed by cytidine deaminase: BB28_18780.
- CDP <=> CMP. ATP + CMP <=> ADP + CDP (R00512, EC 2.7.4.25). Catalysed by CMP/dCMP kinase: BB28_11890.
- dCTP <=> dUTP. dCTP + H2O <=> dUTP + Ammonia (R02325, EC 3.5.4.13). Catalysed by dCTP deaminase: BB28_22195.
- dUDP <=> dUMP. ATP + dUMP <=> ADP + dUDP (R02098, EC 2.7.4.9). Catalysed by dTMP kinase: BB28_18380.
- Cadaverine <=> 5-Aminopentanal. Cadaverine + H2O + Oxygen <=> 5-Aminopentanal + Ammonia + Hydrogen peroxide (R06740, EC 1.4.3.21). Catalysed by primary-amine oxidase: BB28_21655.
- L-Serine <=> L-Cysteine. L-Serine + Hydrogen sulfide <=> L-Cysteine + H2O (R00891, EC 4.2.1.22). Catalysed by cystathionine beta-synthase: BB28_05940.
- L-Serine <=> 5,10-Methylenetetrahydromethanopterin. L-Serine + 5,6,7,8-Tetrahydromethanopterin <=> 5,10-Methylenetetrahydromethanopterin + Glycine + H2O (R09099, EC 2.1.2.1). Catalysed by glycine hydroxymethyltransferase: BB28_06115.
- Chitobiose <=> N-Acetyl-D-glucosamine. Chitobiose + H2O <=> 2 N-Acetyl-D-glucosamine (R00022, EC 3.2.1.52). Catalysed by beta-N-acetylhexosaminidase: BB28_22835.
- Uroporphyrinogen I <=> Coproporphyrinogen I. Uroporphyrinogen I <=> Coproporphyrinogen I + 4 CO2 (R04972, EC 4.1.1.37). Catalysed by uroporphyrinogen decarboxylase: BB28_15005.
- Protoporphyrin <=> Magnesium protoporphyrin. ATP + Protoporphyrin + Magnesium cation + H2O <=> ADP + Orthophosphate + Magnesium protoporphyrin + 2 H+ (R03877, EC 6.6.1.1). Catalysed by magnesium chelatase subunit D: BB28_15990.
- Heme O <=> Heme A. Heme O + H2O + 2 Acceptor <=> Heme A + 2 Reduced acceptor (R07412, EC 1.17.99.9). Catalysed by heme a synthase: BB28_13750.
- Hydroxyproline <=> L-1-Pyrroline-3-hydroxy-5-carboxylate. Hydroxyproline + NAD+ <=> L-1-Pyrroline-3-hydroxy-5-carboxylate + NADH + H+ (R03291, EC 1.5.1.2). Catalysed by pyrroline-5-carboxylate reductase: BB28_20630.
- Hydroxyproline <=> L-1-Pyrroline-3-hydroxy-5-carboxylate. Hydroxyproline + NADP+ <=> L-1-Pyrroline-3-hydroxy-5-carboxylate + NADPH + H+ (R03293, EC 1.5.1.2). Catalysed by pyrroline-5-carboxylate reductase: BB28_20630.
- alpha-D-Ribose 1-phosphate <=> D-Ribose 5-phosphate (R01057, EC 5.4.2.2). Catalysed by phosphoglucomutase: BB28_17605.
- UMP <=> UTP. UTP + H2O <=> UMP + Diphosphate (R00662, EC 3.6.1.9, 3.6.1.-). Catalysed by nucleoside triphosphate diphosphatase: BB28_05705; nucleoside triphosphate pyrophosphatase: BB28_18555.
- UMP <=> Uracil. UMP + Diphosphate <=> Uracil + 5-Phospho-alpha-D-ribose 1-diphosphate (R00966, EC 2.4.2.9). Catalysed by uracil phosphoribosyltransferase: BB28_18725; pyrimidine operon attenuation protein / uracil phosphoribosyltransferase: BB28_14135.
- Thiamin diphosphate <=> Thiamin monophosphate. Thiamin diphosphate + H2O <=> Thiamin monophosphate + Orthophosphate (R00615, EC 3.6.1.-). Catalysed by ribosome biogenesis GTPase / thiamine phosphate phosphatase: BB28_18160.
- Thiamin diphosphate <=> Thiamin triphosphate. Thiamin diphosphate + ADP <=> Thiamin triphosphate + AMP (R11319, EC 2.7.4.3). Catalysed by adenylate kinase: BB28_19385.
- 1-Phosphatidyl-D-myo-inositol <=> Phosphatidyl-myo-inositol monomannoside. GDP-D-mannose + 1-Phosphatidyl-D-myo-inositol <=> GDP + Phosphatidyl-myo-inositol monomannoside (R12038, EC 2.4.1.345). Catalysed by phosphatidyl-myo-inositol alpha-mannosyltransferase: BB28_14485.
- Phosphatidyl-myo-inositol monomannoside <=> Triacylated phosphatidyl-myo-inositol monomannoside. Acyl-CoA + Phosphatidyl-myo-inositol monomannoside <=> CoA + Triacylated phosphatidyl-myo-inositol monomannoside (R12039, EC 2.3.1.265). Catalysed by phosphatidylinositol dimannoside acyltransferase: BB28_14490.
- Triacylated phosphatidyl-myo-inositol monomannoside <=> Triacylated phosphatidyl-myo-inositol dimannoside. GDP-D-mannose + Triacylated phosphatidyl-myo-inositol monomannoside <=> GDP + Triacylated phosphatidyl-myo-inositol dimannoside (R12041, EC 2.4.1.346). Catalysed by phosphatidyl-myo-inositol dimannoside synthase: BB28_10275.
- Phosphatidyl-myo-inositol monomannoside <=> Phosphatidyl-myo-inositol dimannoside. GDP-D-mannose + Phosphatidyl-myo-inositol monomannoside <=> GDP + Phosphatidyl-myo-inositol dimannoside (R12040, EC 2.4.1.346). Catalysed by phosphatidyl-myo-inositol dimannoside synthase: BB28_10275.
- Phosphatidyl-myo-inositol dimannoside <=> Triacylated phosphatidyl-myo-inositol dimannoside. Acyl-CoA + Phosphatidyl-myo-inositol dimannoside <=> CoA + Triacylated phosphatidyl-myo-inositol dimannoside (R12042, EC 2.3.1.265). Catalysed by phosphatidylinositol dimannoside acyltransferase: BB28_14490.
- 2-Polyprenyl-6-methoxy-1,4-benzoquinone <=> 2-Polyprenyl-3-methyl-6-methoxy-1,4-benzoquinone. 2-Polyprenyl-6-methoxy-1,4-benzoquinone + S-Adenosyl-L-methionine <=> 2-Polyprenyl-3-methyl-6-methoxy-1,4-benzoquinone + S-Adenosyl-L-homocysteine (R08774). Catalysed by demethylmenaquinone methyltransferase / 2-methoxy-6-polyprenyl-1,4-benzoquinol methylase: BB28_20240.
- Links Ubiquinol and Ubiquinone. 2 Ubiquinol + Oxygen + 4 H+ <=> 2 Ubiquinone + 2 H2O + 4 H+ (R11325, EC 7.1.1.7). Catalysed by cytochrome bd ubiquinol oxidase subunit I: BB28_13145; cytochrome bd ubiquinol oxidase subunit II: BB28_13150.
- meso-2,6-Diaminoheptanedioate <=> UDP-N-acetylmuramoyl-L-alanyl-gamma-D-glutamyl-meso-2,6-diaminopimelate. ATP + UDP-N-acetylmuramoyl-L-alanyl-D-glutamate + meso-2,6-Diaminoheptanedioate <=> ADP + Orthophosphate + UDP-N-acetylmuramoyl-L-alanyl-gamma-D-glutamyl-meso-2,6-diaminopimelate (R02788, EC 6.3.2.13). Catalysed by UDP-N-acetylmuramoyl-L-alanyl-D-glutamate--2,6-diaminopimelate ligase: BB28_10400.
- UDP-N-acetylmuramoyl-L-alanyl-gamma-D-glutamyl-meso-2,6-diaminopimelate <=> UDP-N-acetylmuramoyl-L-alanyl-D-glutamyl-6-carboxy-L-lysyl-D-alanyl-D-alanine. ATP + UDP-N-acetylmuramoyl-L-alanyl-gamma-D-glutamyl-meso-2,6-diaminopimelate + D-Alanyl-D-alanine <=> ADP + Orthophosphate + UDP-N-acetylmuramoyl-L-alanyl-D-glutamyl-6-carboxy-L-lysyl-D-alanyl-D-alanine (R04617, EC 6.3.2.10). Catalysed by UDP-N-acetylmuramoyl-tripeptide--D-alanyl-D-alanine ligase: BB28_10405.
- UDP-N-acetylmuramoyl-L-alanyl-D-glutamyl-6-carboxy-L-lysyl-D-alanyl-D-alanine <=> Undecaprenyl-diphospho-N-acetylmuramoyl-L-alanyl-D-glutamyl-meso-2,6-diaminopimeloyl-D-alanyl-D-alanine. UDP-N-acetylmuramoyl-L-alanyl-D-glutamyl-6-carboxy-L-lysyl-D-alanyl-D-alanine + di-trans,poly-cis-Undecaprenyl phosphate <=> UMP + Undecaprenyl-diphospho-N-acetylmuramoyl-L-alanyl-D-glutamyl-meso-2,6-diaminopimeloyl-D-alanyl-D-alanine (R05630, EC 2.7.8.13). Catalysed by phospho-N-acetylmuramoyl-pentapeptide-transferase: BB28_10410.
- Undecaprenyl-diphospho-N-acetylmuramoyl-L-alanyl-D-glutamyl-meso-2,6-diaminopimeloyl-D-alanyl-D-alanine <=> Undecaprenyl-diphospho-N-acetylmuramoyl-(N-acetylglucosamine)-L-alanyl-D-glutamyl-meso-2,6-diaminopimeloyl-D-alanyl-D-alanine. Undecaprenyl-diphospho-N-acetylmuramoyl-L-alanyl-D-glutamyl-meso-2,6-diaminopimeloyl-D-alanyl-D-alanine + UDP-N-acetyl-alpha-D-glucosamine <=> Undecaprenyl-diphospho-N-acetylmuramoyl-(N-acetylglucosamine)-L-alanyl-D-glutamyl-meso-2,6-diaminopimeloyl-D-alanyl-D-alanine + UDP (R05032, EC 2.4.1.227). Catalysed by UDP-N-acetylglucosamine--N-acetylmuramyl-(pentapeptide) pyrophosphoryl-undecaprenol N-acetylglucosamine transferase: BB28_10425.
- UDP-glucose <=> D-Glucose 1-phosphate. UDP-glucose + H2O <=> UMP + D-Glucose 1-phosphate (R00287, EC 3.6.1.9). Catalysed by nucleoside triphosphate diphosphatase: BB28_05705.
- Sucrose <=> D-Glucose + D-Fructose. Sucrose + H2O <=> D-Fructose + D-Glucose (R00801, EC 3.2.1.20). Catalysed by alpha-glucosidase: BB28_08545.
- alpha,alpha-Trehalose <=> D-Glucose. alpha,alpha-Trehalose + H2O <=> 2 D-Glucose (R00010, EC 3.2.1.28). Catalysed by alpha,alpha-trehalase: treA (BB28_17590); alpha,alpha-trehalase: BB28_08950.
- UDP-glucose <=> alpha,alpha'-Trehalose 6-phosphate. UDP-glucose + alpha-D-Glucose 6-phosphate <=> UDP + alpha,alpha'-Trehalose 6-phosphate (R02737, EC 2.4.1.15). Catalysed by trehalose 6-phosphate synthase: BB28_21345.
- Cellobiose <=> D-Glucose. Cellobiose + H2O <=> 2 D-Glucose (R00306, EC 3.2.1.21). Catalysed by beta-glucosidase: BB28_16155.
- Cellodextrin <=> Cellobiose. Cellodextrin + (n-2) H2O <=> (n-2) D-Glucose + Cellobiose (R02887, EC 3.2.1.21). Catalysed by beta-glucosidase: BB28_16155.
- beta-D-Glucoside <=> D-Glucose. beta-D-Glucoside + H2O <=> D-Glucose + ROH (R03527, EC 3.2.1.21). Catalysed by beta-glucosidase: BB28_16155.
- D-Glucuronolactone <=> D-Glucarate. D-Glucuronolactone + NAD+ + 2 H2O <=> D-Glucarate + NADH + H+ (R02957, EC 1.2.1.3). Catalysed by aldehyde dehydrogenase (NAD+): BB28_06045, BB28_22945, BB28_23505.
- O-Succinyl-L-homoserine <=> 2-Oxobutanoate. O-Succinyl-L-homoserine + H2O <=> 2-Oxobutanoate + Succinate + Ammonia (R00999, EC 2.5.1.48). Catalysed by cystathionine gamma-synthase: BB28_05950.
- O-Succinyl-L-homoserine <=> L-Homocysteine. O-Succinyl-L-homoserine + Hydrogen sulfide <=> L-Homocysteine + Succinate (R01288, EC 2.5.1.48, 2.5.1.-). Catalysed by cystathionine gamma-synthase: BB28_05950; O-succinylhomoserine sulfhydrylase: BB28_21860.
- Indole-3-acetaldehyde <=> Indole-3-acetate. Indole-3-acetaldehyde + NAD+ + H2O <=> Indole-3-acetate + NADH + H+ (R02678, EC 1.2.1.3). Catalysed by aldehyde dehydrogenase (NAD+): BB28_06045, BB28_22945, BB28_23505.
- (Indol-3-yl)acetamide <=> Indole-3-acetate. (Indol-3-yl)acetamide + H2O <=> Indole-3-acetate + Ammonia (R03096, EC 3.5.1.4). Catalysed by amidase: BB28_03470, BB28_09105.
- 3-Hydroxyanthranilate <=> Cinnavalininate. 2 3-Hydroxyanthranilate + 4 Oxygen <=> Cinnavalininate + 2 Superoxide + 2 Hydrogen peroxide + 2 H+ (R02670, EC 1.11.1.21, 1.11.1.6). Catalysed by catalase: BB28_01710, BB28_09510; catalase-peroxidase: BB28_12380.
- Nicotinate D-ribonucleotide <=> Nicotinate. Nicotinate D-ribonucleotide + Diphosphate + ADP + Orthophosphate <=> Nicotinate + 5-Phospho-alpha-D-ribose 1-diphosphate + ATP + H2O + H+ (R01724, EC 6.3.4.21). Catalysed by nicotinate phosphoribosyltransferase: BB28_07340.
- Nicotinate <=> Nicotinamide. Nicotinamide + H2O <=> Nicotinate + Ammonia (R01268, EC 3.5.1.19). Catalysed by nicotinamidase/pyrazinamidase: BB28_07330.
- Nicotinate D-ribonucleotide <=> Deamino-NAD+. Deamino-NAD+ + H2O <=> AMP + Nicotinate D-ribonucleotide (R03004, EC 3.6.1.22, 3.6.1.9). Catalysed by NAD+ diphosphatase: BB28_17985; nucleoside triphosphate diphosphatase: BB28_05705.
- Nicotinate D-ribonucleoside <=> Nicotinate. Nicotinate D-ribonucleoside + Orthophosphate <=> Nicotinate + alpha-D-Ribose 1-phosphate + H+ (R02295, EC 2.4.2.1). Catalysed by purine-nucleoside phosphorylase: BB28_18715.
- NAD+ <=> NADP+. ATP + NAD+ <=> ADP + NADP+ (R00104, EC 2.7.1.23). Catalysed by NAD+ kinase: ppnK (BB28_11835).
- NAD+ <=> NADP+. NADPH + NAD+ <=> NADP+ + NADH (R00112, EC 1.6.1.1). Catalysed by NAD(P) transhydrogenase: BB28_15270.
- NAD+ <=> Nicotinamide. NAD+ + Histone N6-acetyl-L-lysine + H2O <=> Nicotinamide + Histone-L-lysine + O-Acetyl-ADP-ribose + H+ (R10633, EC 2.3.1.286). Catalysed by NAD-dependent protein deacetylase/lipoamidase: BB28_17545.
- NAD+ <=> Nicotinamide. NAD+ + Protein N6-acetyl-L-lysine + H2O <=> Nicotinamide + Protein lysine + O-Acetyl-ADP-ribose + H+ (R10634, EC 2.3.1.286). Catalysed by NAD-dependent protein deacetylase/lipoamidase: BB28_17545.
- NAD+ <=> NADP+. NADPH + NAD+ + H+ <=> NADP+ + NADH + H+ (R13176, EC 7.1.1.1). Catalysed by proton-translocating NAD(P)+ transhydrogenase subunit beta: BB28_23365.
- dGDP <=> dGMP. ATP + dGMP <=> ADP + dGDP (R02090, EC 2.7.4.8). Catalysed by guanylate kinase: BB28_14090.
- dCDP <=> dCMP. ATP + dCMP <=> ADP + dCDP (R01665, EC 2.7.4.25). Catalysed by CMP/dCMP kinase: BB28_11890.
- Links Enzyme N6-(lipoyl)lysine + 4-Methyl-2-oxopentanoate and [Dihydrolipoyllysine-residue (2-methylpropanoyl)transferase] S-(3-methylbutanoyl)dihydrolipoyllysine. 4-Methyl-2-oxopentanoate + Enzyme N6-(lipoyl)lysine <=> [Dihydrolipoyllysine-residue (2-methylpropanoyl)transferase] S-(3-methylbutanoyl)dihydrolipoyllysine + CO2 (R01702, EC 1.2.4.4). Catalysed by 2-oxoisovalerate dehydrogenase E1 component subunit alpha: BB28_24655; 2-oxoisovalerate dehydrogenase E1 component subunit beta: BB28_24650.
- L-Alanine <=> Pyruvate. L-Alanine + NAD+ + H2O <=> Pyruvate + Ammonia + NADH + H+ (R00396, EC 1.4.1.1). Catalysed by alanine dehydrogenase: BB28_15695.
- L-Alanine <=> D-Alanine (R00401, EC 5.1.1.1). Catalysed by alanine racemase: BB28_19170.
- Formate <=> CO2. Formate + NAD+ <=> H+ + CO2 + NADH (R00519, EC 1.17.1.9). Catalysed by formate dehydrogenase: BB28_04530.
- Formate <=> Oxalate. Oxalate <=> Formate + CO2 (R00522, EC 4.1.1.2). Catalysed by oxalate decarboxylase: BB28_24260.
- L-Citrulline <=> L-Arginine. L-Arginine + H2O <=> L-Citrulline + Ammonia (R00552, EC 3.5.3.6). Catalysed by arginine deiminase: BB28_05505.
- 4-Guanidinobutanamide <=> 4-Guanidinobutanoate. 4-Guanidinobutanamide + H2O <=> 4-Guanidinobutanoate + Ammonia (R03180, EC 3.5.1.4). Catalysed by amidase: BB28_03470, BB28_09105.
- Indole <=> L-Tryptophan. L-Serine + Indole <=> L-Tryptophan + H2O (R00674, EC 4.2.1.20). Catalysed by tryptophan synthase alpha chain: BB28_13210; tryptophan synthase beta chain: BB28_13215.
- D-Gluconic acid <=> 6-Phospho-D-gluconate. ATP + D-Gluconic acid <=> ADP + 6-Phospho-D-gluconate (R01737, EC 2.7.1.12). Catalysed by gluconokinase: BB28_18580.
- O-Phospho-L-serine <=> L-Cysteine. O-Phospho-L-serine + Hydrogen sulfide <=> L-Cysteine + Orthophosphate (R07274, EC 2.5.1.47). Catalysed by cysteine synthase: BB28_02035.
- O-Phospho-L-serine <=> S-Sulfo-L-cysteine. O-Phospho-L-serine + Thiosulfate <=> S-Sulfo-L-cysteine + Orthophosphate (R12092, EC 2.8.5.1). Catalysed by S-sulfo-L-cysteine synthase (3-phospho-L-serine-dependent): BB28_06270.
- N-Formyl-4-amino-5-aminomethyl-2-methylpyrimidine <=> 4-Amino-5-aminomethyl-2-methylpyrimidine. N-Formyl-4-amino-5-aminomethyl-2-methylpyrimidine + H2O <=> 4-Amino-5-aminomethyl-2-methylpyrimidine + Formate (R11313, EC 3.5.1.-). Catalysed by formylaminopyrimidine deformylase: BB28_14545.
- Tryptamine <=> Indole-3-acetaldehyde. Tryptamine + H2O + Oxygen <=> Indole-3-acetaldehyde + Ammonia + Hydrogen peroxide (R02173, EC 1.4.3.4). Catalysed by monoamine oxidase: BB28_01660, BB28_18965.
- Androstenedione <=> Androsta-1,4-diene-3,17-dione. Androstenedione + Acceptor <=> Androsta-1,4-diene-3,17-dione + Reduced acceptor (R09884, EC 1.3.99.4). Catalysed by 3-oxosteroid 1-dehydrogenase: BB28_00395.
- 3-Hydroxy-9,10-secoandrosta-1,3,5(10)-triene-9,17-dione <=> 3,4-Dihydroxy-9,10-secoandrosta-1,3,5(10)-triene-9,17-dione. 3-Hydroxy-9,10-secoandrosta-1,3,5(10)-triene-9,17-dione + Reduced FMN + Oxygen <=> 3,4-Dihydroxy-9,10-secoandrosta-1,3,5(10)-triene-9,17-dione + FMN + H2O (R09819, EC 1.14.14.12). Catalysed by 3-hydroxy-9,10-secoandrosta-1,3,5(10)-triene-9,17-dione monooxygenase reductase component: BB28_02795.
- 3,4-Dihydroxy-9,10-secoandrosta-1,3,5(10)-triene-9,17-dione <=> 3-Hydroxy-5,9,17-trioxo-4,5:9,10-disecoandrosta-1(10),2-dien-4-oate. 3,4-Dihydroxy-9,10-secoandrosta-1,3,5(10)-triene-9,17-dione + Oxygen <=> 3-Hydroxy-5,9,17-trioxo-4,5:9,10-disecoandrosta-1(10),2-dien-4-oate (R04597, EC 1.13.11.25). Catalysed by 3,4-dihydroxy-9,10-secoandrosta-1,3,5(10)-triene-9,17-dione 4,5-dioxygenase: BB28_02790.
- 3-[(3aS,4S,7aS)-7a-Methyl-1,5-dioxo-octahydro-1H-inden-4-yl]propanoate <=> 3-[(3aS,4S,7aS)-7a-Methyl-1,5-dioxo-octahydro-1H-inden-4-yl]propanoyl-CoA. ATP + 3-[(3aS,4S,7aS)-7a-Methyl-1,5-dioxo-octahydro-1H-inden-4-yl]propanoate + CoA <=> AMP + Diphosphate + 3-[(3aS,4S,7aS)-7a-Methyl-1,5-dioxo-octahydro-1H-inden-4-yl]propanoyl-CoA (R10769, EC 6.2.1.41). Catalysed by HIP---CoA ligase: BB28_02845.
- Thymine <=> Thymidine. Thymidine + Orthophosphate <=> Thymine + 2-Deoxy-D-ribose 1-phosphate (R01570, EC 2.4.2.4). Catalysed by thymidine phosphorylase: BB28_18775.
- dTTP <=> dTMP. dTTP + H2O <=> dTMP + Diphosphate (R11323, EC 3.6.1.9, 3.6.1.-). Catalysed by nucleoside triphosphate diphosphatase: BB28_05705; nucleoside triphosphate pyrophosphatase: BB28_18555.
- 7,8-Diaminononanoate <=> 8-Amino-7-(carboxyamino)nonanoate. 7,8-Diaminononanoate + CO2 <=> 8-Amino-7-(carboxyamino)nonanoate (R12933, EC 6.3.3.3). Catalysed by dethiobiotin synthetase: BB28_13405.
- Pimeloyl-CoA <=> 6-Carboxyhex-2-enoyl-CoA. Pimeloyl-CoA + NAD+ <=> 6-Carboxyhex-2-enoyl-CoA + NADH + H+ (R05311, EC 1.3.1.62). Catalysed by pimeloyl-CoA dehydrogenase small subunit: BB28_12530.
- 3-Hydroxypimeloyl-CoA <=> 3-Oxopimeloyl-CoA. 3-Hydroxypimeloyl-CoA + NAD+ <=> 3-Oxopimeloyl-CoA + NADH + H+ (R05305, EC 1.1.1.35). Catalysed by 3-hydroxyacyl-CoA dehydrogenase / enoyl-CoA hydratase / 3-hydroxybutyryl-CoA epimerase: BB28_03965.
- 3-Oxopimeloyl-CoA <=> Glutaryl-CoA. 3-Oxopimeloyl-CoA + CoA <=> Glutaryl-CoA + Acetyl-CoA (R05586, EC 2.3.1.16). Catalysed by acetyl-CoA acyltransferase: BB28_04540.
- Biotin <=> Biotinyl-5'-AMP. ATP + Biotin <=> Diphosphate + Biotinyl-5'-AMP (R01074, EC 6.3.4.15). Catalysed by BirA family transcriptional regulator, biotin operon repressor / biotin---[acetyl-CoA-carboxylase] ligase: BB28_18520.
- Biotinyl-5'-AMP <=> Holo-[carboxylase]. Biotinyl-5'-AMP + Apo-[carboxylase] <=> AMP + Holo-[carboxylase] (R05145, EC 6.3.4.15). Catalysed by BirA family transcriptional regulator, biotin operon repressor / biotin---[acetyl-CoA-carboxylase] ligase: BB28_18520.
- (S)-Allantoin <=> (R)(-)-Allantoin (R03925, EC 5.1.99.3). Catalysed by allantoin racemase: BB28_14780.
- Urea <=> Urea-1-carboxylate. ATP + Urea + HCO3- <=> ADP + Orthophosphate + Urea-1-carboxylate (R00774, EC 6.3.4.6). Catalysed by urea/guanidine carboxylase: BB28_21080.
- Urea-1-carboxylate <=> CO2. Urea-1-carboxylate + H2O <=> 2 CO2 + 2 Ammonia (R00005, EC 3.5.1.54). Catalysed by allophanate hydrolase: BB28_08515.
- Urea <=> HCO3-. Urea + 2 H2O <=> HCO3- + 2 Ammonia (R13420, EC 3.5.1.5). Catalysed by urease subunit alpha: ureC (BB28_12135); urease subunit beta: ureB (BB28_12130); urease subunit gamma: BB28_12125.
- HCO3- <=> CO2. HCO3- + H+ <=> CO2 + H2O (R10092, EC 4.2.1.1). Catalysed by carbonic anhydrase: BB28_02635.
- ADP-glucose <=> alpha-Maltose 1-phosphate. ADP-glucose + D-Glucose 1-phosphate <=> ADP + alpha-Maltose 1-phosphate (R11530, EC 2.4.1.342). Catalysed by alpha-maltose-1-phosphate synthase: BB28_06670.
- alpha-Maltose 1-phosphate <=> Amylose. alpha-Maltose 1-phosphate + Amylose(n) <=> Orthophosphate + Amylose(n+2) (R09994, EC 2.4.99.16). Catalysed by starch synthase (maltosyl-transferring): BB28_07310.
- Maltose <=> D-Glucose. Maltose + H2O <=> 2 D-Glucose (R00028, EC 3.2.1.20). Catalysed by alpha-glucosidase: BB28_08545.
- 4a-Hydroxytetrahydrobiopterin <=> Dihydrobiopterin. 4a-Hydroxytetrahydrobiopterin <=> Dihydrobiopterin + H2O (R04734, EC 4.2.1.96). Catalysed by 4a-hydroxytetrahydrobiopterin dehydratase: BB28_06450.
- Tetrahydrobiopterin <=> 7,8-Dihydrobiopterin. Tetrahydrobiopterin + NADP+ <=> 7,8-Dihydrobiopterin + NADPH + H+ (R11765, EC 1.5.1.3). Catalysed by dihydrofolate reductase: BB28_15645.
- Naringenin <=> Naringenin 7-O-beta-D-glucoside. Naringenin 7-O-beta-D-glucoside + H2O <=> Naringenin + beta-D-Glucose (R13081, EC 3.2.1.21). Catalysed by beta-glucosidase: BB28_16155.
- Tyramine <=> 4-Hydroxyphenylacetaldehyde. Tyramine + H2O + Oxygen <=> 4-Hydroxyphenylacetaldehyde + Ammonia + Hydrogen peroxide (R02382, EC 1.4.3.21, 1.4.3.4). Catalysed by monoamine oxidase: BB28_01660, BB28_18965; primary-amine oxidase: BB28_21655.
- Trehalose dimycolate <=> Mycolic acid. Trehalose dimycolate + H2O <=> Mycolic acid + Trehalose monomycolate (R13279). Catalysed by trehalose dimycolate hydrolase: BB28_19300.
- L-2,4-Diaminobutanoate <=> 1,3-Diaminopropane. L-2,4-Diaminobutanoate <=> 1,3-Diaminopropane + CO2 (R07650, EC 4.1.1.86). Catalysed by L-2,4-diaminobutyrate decarboxylase: BB28_09160.
- 1,3-Diaminopropane <=> 3-Aminopropanal. 1,3-Diaminopropane + Oxygen + H2O <=> 3-Aminopropanal + Ammonia + Hydrogen peroxide (R03139, EC 1.4.3.21). Catalysed by primary-amine oxidase: BB28_21655.
- Ectoine <=> 5-Hydroxyectoine. Ectoine + 2-Oxoglutarate + Oxygen <=> 5-Hydroxyectoine + Succinate + CO2 (R08050, EC 1.14.11.55). Catalysed by ectoine hydroxylase: BB28_11340.
- (S)-4-Hydroxymandelonitrile <=> Dhurrin. Dhurrin + H2O <=> (S)-4-Hydroxymandelonitrile + beta-D-Glucose (R10035, EC 3.2.1.21). Catalysed by beta-glucosidase: BB28_16155.
- 3-Dehydrosphinganine <=> Oxidized ceramide. 3-Dehydrosphinganine + Acyl-CoA <=> Oxidized ceramide + CoA (R13552, EC 2.3.1.-). Catalysed by bacterial ceramide synthase: BB28_09140.
- Reduced FMN <=> Dimethylbenzimidazole. Reduced FMN + Oxygen <=> Dimethylbenzimidazole + D-Erythrose 4-phosphate + H2O (R09083, EC 1.13.11.79). Catalysed by 5,6-dimethylbenzimidazole synthase: BB28_16885.
